One subsystem of 1343071.3 (emmamglass/ProbioticsAndWomensHealth), a genome-scale metabolic model of Acinetobacter nosocomialis M2: 13 reactions and 17 genes.
The model file names no subsystems; reactions are grouped by the subsystem or pathway that their identifiers have in BiGG, VMH, KEGG or MetaCyc, so a group may be only a fragment of its pathway.
Identifiers like ano:RR32_13345 are KEGG genes, often of other species, which seem to stand in for this genome's matching genes.

1. Acetolactate Synthase, EC 2.2.1.6
   2 Pyruvate + H+ → ALCTT + CO2  (cytosol)
   Genes: ano:RR32_13345 or ano:RR32_15435 or acb:A1S_0544

2. 2,3-Dihydroxy-3-Methylbutanoate:Nadp+ Oxidoreductase (Isomerizing), EC 1.1.1.86
   NADPH + H+ + ALCTT ⇌ 2,3-Dihydroxy-isovalerate + NADP  (cytosol)
   Genes: ano:RR32_15425

3. 2,3-Dihydroxy-3-methylbutanoate hydro-lyase, EC 4.2.1.9
   2,3-Dihydroxy-isovalerate → H2O + 3-Methyl-2-oxobutanoate  (cytosol)
   Genes: acc:BDGL_002927

4. 3-CH3-2-OXOBUTANOATE-OH-CH3-XFER-RXN, EC 2.1.2.11
   H2O + 3-Methyl-2-oxobutanoate + 5-10-Methylenetetrahydrofolate ⇌ 2-Dehydropantoate + Tetrahydrofolate  (cytosol)
   Genes: aby:ABAYE3175

5. CoA:apo-[acyl-carrier-protein] pantetheinephosphotransferase, EC 2.7.8.-, 2.7.8.7
   apo-ACP + CoA ⇌ Adenosine 3-5-bisphosphate + ACP  (cytosol)
   Genes: nci:NCTC10296_00707 or ano:RR32_15510 or ano:RR32_17415

6. ATP:pantothenate 4'-phosphotransferase, EC 2.7.1.33, 2.7.1.34
   Pantetheine + ATP ⇌ Phosphopantetheine + ADP + H+  (cytosol)
   Genes: ano:RR32_14225

7. Dephospho-CoA nucleotidohydrolase, EC 3.6.1.9
   H2O + Dephospho-CoA ⇌ Phosphopantetheine + AMP + 2 H+  (cytosol)
   Genes: hco:LOKO_01610 or pali:A3K91_0149

8. Pantetheine-Phosphate Adenylyltransferase, EC 2.7.7.3
   ATP + Phosphopantetheine → PPi + Dephospho-CoA  (cytosol)
   Genes: acb:A1S_0845 or mgos:DIU38_013430

9. Dephospho-Coa Kinase, EC 2.7.1.24
   Dephospho-CoA + ATP → ADP + CoA + H+  (cytosol)
   Genes: ntt:TAO_1727 or aby:ABAYE3447

10. ATP:pantothenate 4'-phosphotransferase, EC 2.7.1.33
   ATP + PAN ⇌ 4-phosphopantothenate + ADP + H+  (cytosol)
   Genes: ano:RR32_14225

11. (R)-4'-Phosphopantothenate:L-Cysteine Ligase, EC 6.3.2.5
   4-phosphopantothenate + CTP + L-Cysteine → PPi + CMP + 2 H+ + (R)-4'-Phosphopantothenoyl-L-cysteine  (cytosol)
   Genes: ano:RR32_02815

12. ATP:pantothenate 4'-phosphotransferase, EC 2.7.1.33
   N-Pantothenoylcysteine + ATP ⇌ (R)-4'-Phosphopantothenoyl-L-cysteine + ADP + H+  (cytosol)
   Genes: ano:RR32_14225

13. N-[(R)-4'-Phosphopantothenoyl]-L-cysteine carboxy-lyase, EC 4.1.1.36
   (R)-4'-Phosphopantothenoyl-L-cysteine + H+ → CO2 + Phosphopantetheine  (cytosol)
   Genes: ano:RR32_02815

Genes: ano:RR32_13345, ano:RR32_15435, acb:A1S_0544, nci:NCTC10296_00707, ano:RR32_15510, ano:RR32_17415, ntt:TAO_1727, aby:ABAYE3447, hco:LOKO_01610, pali:A3K91_0149, acb:A1S_0845, mgos:DIU38_013430, aby:ABAYE3175, ano:RR32_14225, ano:RR32_02815, ano:RR32_15425, acc:BDGL_002927

Subsystem: Pantothenate and CoA biosynthesis